O-glycan degradation in Escherichia coli 2756500
Subsystem of AGORA2 Escherichia coli 2756500, a genome-scale metabolic model of Escherichia coli 2756500, version 2.01. It holds 5 reactions and 2 genes.

reaction | equation | compartment | EC | gene rule | PMID
GD1b synthase | CMP-N-acetyl-beta-neuraminate(2-) + ganglioside GM1 ⇌ CMP + GD1b + proton | cytosol | - | EC2756500_RS03555 | -
GD2 synthase | N-Acetyl-D-galactosaminyl-1,4-beta-N-acetylneuraminyl-2,3-alpha-D- galactosyl-1,4-beta-D-glucosylceramide + CMP-N-acetyl-beta-neuraminate(2-) ⇌ CMP + GD2 + proton | cytosol | - | EC2756500_RS03555 | -
GQ1 synthase | CMP-N-acetyl-beta-neuraminate(2-) + GT1a ⇌ CMP + GQ1 + proton | cytosol | - | EC2756500_RS03555 | -
GT1b synthase | CMP-N-acetyl-beta-neuraminate(2-) + N-acetylneuraminosyl-D-galactosyl-N-acetyl-D-galactosaminyl-(N-acetylneuraminosyl)-D-galactosyl-D-glucosylceramide dianion ⇌ CMP + GT1b + proton | cytosol | - | EC2756500_RS03555 | -
Sialidase, Cytosol (Neu2) | GT1b + Water → N-acetylneuraminate + GD1b | cytosol | - | WP_001388062.1 | -

Genes: EC2756500_RS03555, WP_001388062.1